TCA cycle in an organism or community that the file does not name
Subsystem of SRR9219922.asm1 (Gibbons-Lab/2021_microbiome_course_data), a genome-scale metabolic model of an organism or community that the file does not name. It holds 3 reactions and 5 genes.
The model file names no subsystems; reactions are grouped by the subsystem or pathway that their identifiers have in BiGG, VMH, KEGG or MetaCyc, so a group may be only a fragment of its pathway.

reaction | equation | compartment | EC | gene rule | PMID
PC: Pyruvate carboxylase | ATP + Bicarbonate + Pyruvate -> ADP + H+ + Oxaloacetate + Phosphate | cytosol | 6.4.1.1 | k141_136_17 or (k141_136_17 and k141_317_8) or (k141_136_17 and k141_94_5) | -
PDHcr: Pyruvate dehydrogenase (dihydrolipoamide dehydrogenase) reversible | Dihydrolipoamide + NAD+ -> H+ + Lipoamide + NADH | cytosol | 1.8.1.4 | k141_136_12 or k141_426_25 | -
AKGDa: Oxoglutarate dehydrogenase (lipoamide) | 2-Oxoglutarate + H+ + Lipoamide <-> CO2 + S Succinyldihydrolipoamide | cytosol | 1.2.4.2 | - | -

Genes: k141_136_17, k141_317_8, k141_94_5, k141_136_12, k141_426_25